One subsystem of 1496.3082.PATRIC.KEGGprot.bhi (csbl/cdifficile_diet_interactions), a genome-scale metabolic model of an organism or community that the file does not name: 6 reactions and 17 genes.
The model file names no subsystems; reactions are grouped by the subsystem or pathway that their identifiers have in BiGG, VMH, KEGG or MetaCyc, so a group may be only a fragment of its pathway.
Gene identifiers with a prefix, such as str:Sterm_4008, appear to be sequence matches in KEGG and can belong to other species.

1. myo-Inositol:NAD+ 2-oxidoreductase, EC 1.1.1.18
   L-Inositol + NAD <=> 2-Inosose + NADH + H+  (cytosol)
   Genes: str:Sterm_4008 or phy:AJ81_08215

2. Hexokinase, EC 2.7.1.1, 2.7.1.2
   ATP + D-Glucose <=> D-glucose-6-phosphate + ADP + H+  (cytosol)
   Genes: vil:CFK37_10350 or bce:BC0441 or aqt:FN924_15425 or mfla:GO485_10425 or myl:C3E77_01360 or plw:D5F53_09795 or cdf:CD630_24590 or masw:AM586_23275 or upv:EJN92_03410 or pnr:AT302_01195

3. Dttp:Alpha-D-Glucose-1-Phosphate Thymidylyltransferase, EC 2.7.7.24
   TTP + Glucose-1-phosphate <=> PPi + dTDPglucose  (cytosol)
   Genes: cdc:CD196_0237

4. Dtdp-Glucose 4,6-Dehydratase, EC 4.2.1.46
   dTDPglucose => dTDP-4-oxo-6-deoxy-D-glucose + H2O  (cytosol)
   Genes: cdc:CD196_0239 or fus:HMPREF0409_01004

5. dTDP-4-dehydro-6-deoxy-D-glucose 3,5-epimerase, EC 5.1.3.13
   dTDP-4-oxo-6-deoxy-D-glucose <=> dTDP-4-oxo-L-rhamnose  (cytosol)
   Genes: cdc:CD196_0238

6. Dtdp-4-Dehydrorhamnose Reductase, EC 1.1.1.133
   dTDP-4-oxo-L-rhamnose + NADPH + H+ <=> dTDP-rhamnose + NADP  (cytosol)
   Genes: cdc:CD196_0236

Subsystem: Streptomycin biosynthesis